One subsystem of AGORA2 Campylobacter jejuni subsp jejuni LMG 9081, a genome-scale metabolic model of Campylobacter jejuni subsp jejuni LMG 9081, version 2.01: 6 reactions and 6 genes.

1. GTP:alpha-D-glucose-1-phosphate guanylyltransferase
   D-Glucose 1-phosphate + GTP + H+ => GDP-glucose + Diphosphate  (cytosol)
   Genes: CJE139_RS03545 or WP_002860776.1

2. CDP-3,6-dideoxy-D-glucose 2-epimerase
   CDP-3,6-dideoxy-D-glucose <=> CDP-3,6-dideoxy-D-mannose  (cytosol)
   Genes: CJE139_RS00185 or WP_002885814.1

3. ADP:glucose-1-phosphate adenylyltransferase
   ADP + D-Glucose 1-phosphate + H+ <=> ADP alpha-D-glucoside(2-) + phosphate  (cytosol)
   Genes: WP_002868300.1

4. Glucose-1-Phosphate Thymidylyltransferase, EC 2.7.7.24
   dTTP + D-Glucose 1-phosphate + H+ => dTDP-glucose(2-) + Diphosphate  (cytosol)

5. DTDPglucose 4, 6-Dehydratase, EC 4.2.1.46
   dTDP-glucose(2-) => dTDP-4-dehydro-6-deoxy-alpha-D-glucose(2-) + H2O  (cytosol)

6. UDP-4-amino-4-deoxy-L-arabinose--oxoglutarate aminotransferase
   L-glutamate + UDP-4-ketopentose <=> 2-Oxoglutarate + UDP-4-amino-4-deoxy-L-arabinose  (cytosol)
   Genes: WP_002884338.1

Subsystem: Nucleotide sugar metabolism